Pseudomonas_fluorescens_PfO-1_SEED_model (yw595/SEED): Isoleucine degradation
Organism: Pseudomonas fluorescens
9 reactions and 22 genes.

- 2-Oxoglutarate + L-Isoleucine ⇌ L-Glutamate + 3MOP in the cytosol. L-Isoleucine:2-oxoglutarate aminotransferase (EC 2.6.1.42), encoded by peg.3660.
- TPP + H+ + 3MOP → CO2 + 2-Methyl-1-hydroxybutyl-TPP in the cytosol. rxn07434 (EC 1.2.4.4), encoded by peg.3656 and peg.3657.
- Lipoamide + 2-Methyl-1-hydroxybutyl-TPP ⇌ TPP + S-(2-Methylbutanoyl)-dihydrolipoamide-E in the cytosol. rxn07435 (EC 1.2.4.4), encoded by peg.3656 and peg.3657.
- Dihydrolipoamide + 2-Methylbutyryl-CoA ⇌ CoA + S-(2-Methylbutanoyl)-dihydrolipoamide-E in the cytosol. (S)-2-methylbutanoyl-CoA:enzyme N6-(dihydrolipoyl)lysine (EC 2.3.1.168), encoded by peg.3658.
- NAD + 2-methyl-3-hydroxy-butyryl-CoA ⇌ NADH + H+ + 2-Methylacetoacetyl-CoA in the cytosol. (2S,3S)-3-hydroxy-2-methylbutanoyl-CoA:NAD+ oxidoreductase (EC 1.1.1.35), encoded by peg.4642.
- Acetyl-CoA + Propionyl-CoA ⇌ CoA + 2-Methylacetoacetyl-CoA in the cytosol. Propanoyl-CoA:acetyl-CoA C-acyltransferase (EC 2.3.1.16), encoded by (peg.1840) or (peg.2501) or (peg.2558) or (peg.337) or (peg.3684).
- 2-methyl-3-hydroxy-butyryl-CoA ⇌ H2O + Tiglyl-CoA in the cytosol. (2S,3S)-3-Hydroxy-2-methylbutanoyl-CoA hydro-liase (EC 4.2.1.17), encoded by (peg.1841) or (peg.3685) or (peg.3705) or (peg.470) or (peg.5381) or (peg.689).
- FAD + 2-Methylbutyryl-CoA ⇌ FADH2 + Tiglyl-CoA in the cytosol. (S)-2-methylbutanoyl-CoA:acceptor 2,3-oxidoreductase (EC 1.3.99.3), encoded by peg.2614.
- O2 + 2 2-Methylbutyryl-CoA → 2 H2O + 2 Tiglyl-CoA in the cytosol. (S)-2-methylbutanoyl-CoA:oxygen 2,3-oxidoreductase (EC 1.3.99.2), encoded by (peg.2012) or (peg.2610 and peg.2612) or (peg.4343) or (peg.4442).

Genes: peg.3660, peg.4642, peg.1840, peg.2501, peg.2558, peg.337, peg.3684, peg.3656, peg.3657, peg.3658, peg.1841, peg.3685, peg.3705, peg.470, peg.5381, peg.689, peg.2614, peg.2012, peg.2610, peg.2612, peg.4343, peg.4442